Polyketide sugar unit biosynthesis - Corynebacterium pseudotuberculosis Cp162
KEGG pathway cou00523
Organism: Corynebacterium pseudotuberculosis Cp162 (Prokaryotes > Bacteria > Actinomycetota > Corynebacterium)
The steps and any description are KEGG's general ones. This genome's genes are matched to them by orthology.
Class: Metabolism > Metabolism of terpenoids and polyketides

dTDP-L-Rha biosynthesis, Glc-1P => dTDP-L-Rha (module M00793, complete in this genome):
1) D-Glucose 1-phosphate => dTDP-glucose. dTTP + D-Glucose 1-phosphate <=> Diphosphate + dTDP-glucose (R02328, EC 2.7.7.24). Catalysed by glucose-1-phosphate thymidylyltransferase: rfbA (CP162_01295).
2) dTDP-glucose => dTDP-4-oxo-6-deoxy-D-glucose. dTDP-glucose <=> dTDP-4-oxo-6-deoxy-D-glucose + H2O (R06513, EC 4.2.1.46). Catalysed by dTDP-glucose 4,6-dehydratase: rfbB (CP162_01305).
3) dTDP-4-oxo-6-deoxy-D-glucose <=> dTDP-4-dehydro-beta-L-rhamnose (R06514, EC 5.1.3.13). Catalysed by dTDP-4-dehydrorhamnose 3,5-epimerase/reductase: rfbD (CP162_01300).
4) dTDP-4-dehydro-beta-L-rhamnose => dTDP-L-rhamnose. dTDP-L-rhamnose + NADP+ <=> dTDP-4-dehydro-beta-L-rhamnose + NADPH + H+ (R02777, EC 1.1.1.133). Catalysed by dTDP-4-dehydrorhamnose 3,5-epimerase/reductase: rfbD.

Modules complete in this genome:
  dTDP-L-Rha biosynthesis, Glc-1P => dTDP-L-Rha (M00793)
